iHQW-TK_v2 (1) (AlCenme1/SM-GSMM-H.walsbyi): Transport, ABC system
Organism: an organism or community that the file does not name
11 reactions and 17 genes.
The model file names no subsystems; reactions are grouped by the subsystem or pathway that their identifiers have in BiGG, VMH, KEGG or MetaCyc, so a group may be only a fragment of its pathway.

- 4-Aminobutanoate [periplasm] + ATP [cytosol] + H2O [cytosol] -> 4-Aminobutanoate [cytosol] + ADP [cytosol] + H+ [cytosol] + Phosphate [cytosol]. GABA transport via ABC system  periplasm, encoded by unknown_gene.
- Cis 4 Hydroxy D proline [periplasm] + ATP [cytosol] + H2O [cytosol] -> Cis 4 Hydroxy D proline [cytosol] + ADP [cytosol] + H+ [cytosol] + Phosphate [cytosol]. Cis 4 Hydroxy D proline transport via ABC system, no gene assigned.
- 5-Aminopentanoate [periplasm] + ATP [cytosol] + H2O [cytosol] -> 5-Aminopentanoate [cytosol] + ADP [cytosol] + H+ [cytosol] + Phosphate [cytosol]. D amino valeric acid transport via ABC system  periplasm, encoded by livF1 and livG1 and livH5 and livJ6 and livM1.
- L-alanine-L-glutamate [periplasm] + ATP [cytosol] + H2O [cytosol] -> L-alanine-L-glutamate [cytosol] + ADP [cytosol] + H+ [cytosol] + Phosphate [cytosol]. L Alaninylglutamate  LalaLglu  transport via ABC system  periplasm, encoded by dppB4 and dppC4 and dppD3.
- ATP [cytosol] + H2O [cytosol] + D-Lysine [periplasm] -> ADP [cytosol] + H+ [cytosol] + D-Lysine [cytosol] + Phosphate [cytosol]. D lysine transport via ABC system  periplasm, encoded by glnQ.
- ATP [cytosol] + Glycylglycine [periplasm] + H2O [cytosol] -> ADP [cytosol] + Glycylglycine [cytosol] + H+ [cytosol] + Phosphate [cytosol]. L Glycinilglycine  Gly Gly  transport via ABC system  periplasm, encoded by dppB4 and dppC4 and dppD3.
- ATP [cytosol] + H2O [cytosol] + Leucylleucine [periplasm] -> ADP [cytosol] + H+ [cytosol] + Leucylleucine [cytosol] + Phosphate [cytosol]. L leucylleucine  leuleu  transport via ABC system  periplasm, encoded by dppB4 and dppC4 and dppD3.
- N-Carbamoylputrescine [periplasm] + ATP [cytosol] + H2O [cytosol] -> N-Carbamoylputrescine [cytosol] + ADP [cytosol] + H+ [cytosol] + Phosphate [cytosol]. Carbamoylputrescine transport via ABC system  periplasm, no gene assigned.
- ATP [cytosol] + H2O [cytosol] + Diphosphate [periplasm] -> ADP [cytosol] + H+ [cytosol] + Phosphate [cytosol] + Diphosphate [cytosol]. Phosphate transport via ABC system  uptake  periplasm, encoded by pstB.
- ATP [cytosol] + H2O [cytosol] + Urea [periplasm] -> ADP [cytosol] + H+ [cytosol] + Phosphate [cytosol] + Urea [cytosol]. Urea transport via ABC system (periplasm), encoded by (urtB and urtD and urtE) or (urtA and urtC and urtD and urtE).
- ATP [cytosol] + H2O [cytosol] + Pentanesulfonate [periplasm] -> ADP [cytosol] + H+ [cytosol] + Pentanesulfonate [cytosol] + Phosphate [cytosol]. Pentanesulfonate transport via ABC system  periplasm, encoded by ssuC.